Nitrogen cycle - Burkholderia pseudomallei K96243
KEGG pathway bps01310
Organism: Burkholderia pseudomallei K96243 (Prokaryotes > Bacteria > Betaproteobacteria > Burkholderia)
Genes are placed on KEGG's reference pathway by orthology. The organism may not use every step.
Class: Pathway map

[Dissimilatory nitrate reduction, nitrate => ammonia (module M00530, complete in this genome)]
1. Nitrate => Nitrite. Nitrite + Acceptor + H2O <=> Nitrate + Reduced acceptor (R00798, EC 1.7.99.-). Catalysed by nitrate reductase / nitrite oxidoreductase, alpha subunit: narG (BPSL2309), narG (BPSS1159); nitrate reductase / nitrite oxidoreductase, beta subunit: narH (BPSL2310), narH (BPSS1158); assimilatory nitrate reductase catalytic subunit: BPSL0510; nitrate reductase gamma subunit: BPSL2312, narI (BPSS1156). Alternatively: Nitrate + Hydroquinone <=> Nitrite + Quinone + H2O (R09497, EC 1.7.5.1). Catalysed by nitrate reductase / nitrite oxidoreductase, alpha subunit: narG; nitrate reductase / nitrite oxidoreductase, beta subunit: narH; nitrate reductase gamma subunit: BPSL2312, narI.
2. Nitrite => Ammonia. Ammonia + 3 NAD+ + 2 H2O <=> Nitrite + 3 NADH + 3 H+ (R00787, EC 1.7.1.15, 1.7.1.4). Catalysed by nitrite reductase (NADH) large subunit: nirB (BPSS1243); nitrite reductase (NADH) small subunit: BPSS1242; nitrite reductase [NAD(P)H] small subunit: BPSL0511; nitrite reductase [NAD(P)H] large subunit: BPSL0512.

[Denitrification, nitrate => nitrogen (module M00529, partly present)]
1. Nitrate => Nitrite. Reaction R00798 (narG, narH, BPSL0510, BPSL2312, narI), as in step 1 of module M00530.
2. Nitrite => Nitric oxide. Nitric oxide + H2O + Ferricytochrome c <=> Nitrite + Ferrocytochrome c + H+ (R00783, EC 1.7.2.1). Catalysed by nitrite reductase (NO-forming): BPSS1452, BPSS1487. Alternatively: Nitric oxide + H2O + Oxidized azurin <=> Nitrite + Reduced azurin + H+ (R00785, EC 1.7.2.1). Catalysed by nitrite reductase (NO-forming): BPSS1452, BPSS1487.
3. Nitric oxide => Nitrous oxide. 2 Nitric oxide + 2 Ferrocytochrome c + 2 H+ <=> Nitrous oxide + 2 Ferricytochrome c + H2O (R00294, EC 1.7.2.5). Catalysed by nitric oxide reductase subunit B: BPSL2351.
4. Nitrous oxide => Nitrogen. Nitrogen + 2 Ferricytochrome c + H2O <=> Nitrous oxide + 2 Ferrocytochrome c + 2 H+ (R02804, EC 1.7.2.4). Catalysed by nitrous-oxide reductase: nosZ (BPSL1607).

[Modules complete in this genome]
* Assimilatory nitrate reduction, nitrate => ammonia (M00531)
* Dissimilatory nitrate reduction, nitrate => ammonia (M00530)
